AGORA2 Bacillus cereus VD148: Fatty acid oxidation
Organism: Bacillus cereus VD148
14 reactions and 25 genes.

reaction | equation | compartment | EC | gene rule | PMID
ACACT2r: acetyl-CoA C-acyltransferase (butanoyl-CoA) (r) | Acetyl-CoA + Butanoyl-CoA <-> 3-Oxohexanoyl-CoA + CoA | cytosol | 2.3.1.16 | IK3_RS01100 or (IK3_RS07490 or IK3_RS09670 or IK3_RS02680) or (WP_001077971.1 or IK3_RS09670 or WP_001044655.1 or WP_000552062.1 or IK3_RS02680 or IK3_RS07490 or WP_001206331.1) | -
ACACT3r: acetyl-CoA C-acyltransferase (hexanoyl-CoA) (r) | Acetyl-CoA + Hexanoyl-CoA (n-C6:0CoA) <-> 3-Oxooctanoyl-CoA + CoA | cytosol | 2.3.1.16 | IK3_RS01100 or (IK3_RS09670 or IK3_RS02680 or IK3_RS07490) | -
ACACT4r: acetyl-CoA C-acyltransferase (octanoyl-CoA) (r) | Acetyl-CoA + Octanoyl-CoA (n-C8:0CoA) <-> 3-Oxodecanoyl-CoA + CoA | cytosol | 2.3.1.16 | IK3_RS01100 or (IK3_RS02680 or IK3_RS09670 or IK3_RS07490) | -
ACACT5r: acetyl-CoA C-acyltransferase (decanoyl-CoA) (r) | Acetyl-CoA + Decanoyl-CoA (n-C10:0CoA) <-> 3-Oxododecanoyl-CoA + CoA | cytosol | 2.3.1.16 | IK3_RS01100 or (IK3_RS07490 or IK3_RS02680 or IK3_RS09670) | -
ACACT6r: acetyl-CoA C-acyltransferase (dodecanoyl-CoA) (r) | Acetyl-CoA + Dodecanoyl-CoA (n-C12:0CoA) <-> 3-Oxotetradecanoyl-CoA + CoA | cytosol | 2.3.1.16 | IK3_RS01100 or (IK3_RS07490 or IK3_RS02680 or IK3_RS09670) | -
ACACT7r: acetyl-CoA C-acyltransferase (tetradecanoyl-CoA) (r) | Acetyl-CoA + Tetradecanoyl-CoA (n-C14:0CoA) <-> 3-oxopalmitoyl-CoA(4-) + CoA | cytosol | 2.3.1.16 | IK3_RS01100 or (IK3_RS07490 or IK3_RS09670 or IK3_RS02680) | -
ACAH: O-Acylcarnitine acylhydrolase | H2O + O-Acylcarnitine <-> R total + L-Carnitine + H+ | cytosol | - | IK3_RS10850 | -
ACCOAC: Acetyl Coenzyme A Carboxylase | Acetyl-CoA + ATP + Bicarbonate -> ADP + H+ + Malonyl-CoA + phosphate | cytosol | 6.4.1.2 | WP_000486760.1 or (IK3_RS20660 or IK3_RS24770 or IK3_RS24355) | -
MCOATA: Malonyl Coenzyme A-Acp Transacylase | acyl carrier protein + Malonyl-CoA <-> CoA + Malonyl-[acyl-carrier protein] | cytosol | 2.3.1.85 | IK3_RS08390 or WP_000515916.1 | -
ACOATA: Acetyl Coenzyme A Acp Transacylase | acyl carrier protein + Acetyl-CoA <-> Acetyl-ACP + CoA | cytosol | 2.3.1.38 | IK3_RS21575 and IK3_RS21580 | -
HACLCOAOR: (3S)-3-Hydroxyacyl-CoA:NAD+ oxidoreductase | (S)-3-Hydroxyacyl-CoA + NAD+ <-> 3-Oxoacyl-CoA + H+ + NADH | cytosol | - | WP_000486351.1 or IK3_RS02675 | -
HACOAOR: (3R)-3-Hydroxyacyl-CoA:NADP+ oxidoreductase | NADP+ + (R)-3-Hydroxyacyl-CoA <-> 3-Oxoacyl-CoA + H+ + NADPH | cytosol | - | IK3_RS20870 or WP_000250411.1 | -
HBCOAOR: (S)-3-Hydroxybutanoyl-CoA:NADP+ oxidoreductase | 3-Hydroxybutanoyl-CoA + NADP+ <-> Acetoacetyl-CoA + 2 H+ + NADPH | cytosol | - | WP_000538855.1 or IK3_RS01105 | -
PCOAAT: Palmitoyl-CoA:retinol O-acyltransferase | O2 + Palmitoyl-CoA (n-C16:0CoA) + All-trans-Retinol -> Retinyl Palmitate + CoA + H2O | cytosol | - | IK3_RS00900 or WP_000067215.1 | -

Genes: IK3_RS01100, IK3_RS07490, IK3_RS09670, IK3_RS02680, WP_001077971.1, WP_001044655.1, WP_000552062.1, WP_001206331.1, IK3_RS10850, WP_000486760.1, IK3_RS20660, IK3_RS24770, IK3_RS24355, IK3_RS21575, IK3_RS21580, WP_000486351.1, IK3_RS02675, IK3_RS20870, WP_000250411.1, WP_000538855.1, IK3_RS01105, IK3_RS08390, WP_000515916.1, IK3_RS00900, WP_000067215.1